Glutathione metabolism - Chlamydia trachomatis RC-L2(s)/3
KEGG pathway ctrw00480
Organism: Chlamydia trachomatis RC-L2(s)/3 (Prokaryotes > Bacteria > Chlamydiota > Chlamydia)
Derived from the reference map by orthology, which does not show that the pathway is active here.
Class: Metabolism > Metabolism of other amino acids

Reactions
- Cys-Gly => Glycine + L-Cysteine. Cys-Gly + H2O <=> L-Cysteine + Glycine (R00899, EC 3.4.11.1). Catalysed by leucyl aminopeptidase: CTRC3_00240.
- R-S-Cysteinylglycine => S-Substituted L-cysteine + Glycine. R-S-Cysteinylglycine + H2O <=> S-Substituted L-cysteine + Glycine (R04951, EC 3.4.11.1). Catalysed by leucyl aminopeptidase: CTRC3_00240.
- NADP+ => NADPH. 6-Phospho-D-gluconate + NADP+ <=> D-Ribulose 5-phosphate + CO2 + NADPH + H+ (R01528, EC 1.1.1.44). Catalysed by 6-phosphogluconate dehydrogenase: CTRC3_00335.
- NADP+ => NADPH. beta-D-Glucose 6-phosphate + NADP+ <=> D-Glucono-1,5-lactone 6-phosphate + NADPH + H+ (R02736, EC 1.1.1.363, 1.1.1.49). Catalysed by glucose-6-phosphate 1-dehydrogenase: CTRC3_00975.
